SRR9206076.asm1 (Gibbons-Lab/2021_microbiome_course_data): Murein Recycling
Organism: an organism or community that the file does not name
34 reactions and 17 genes.
The model file names no subsystems; reactions are grouped by the subsystem or pathway that their identifiers have in BiGG, VMH, KEGG or MetaCyc, so a group may be only a fragment of its pathway.

1. D-alanine-D-alanine dipeptidase (ALAALAD), EC 3.4.13.22
   D-Alanyl-D-alanine + H2O -> 2 D-Alanine  (cytosol)
   Genes: k141_119_39

2. L-alanyl-gamma-glutamate epimerase (ALAGLUE), EC 5.1.1.20
   L-alanine-D-glutamate <-> L-alanine-L-glutamate  (cytosol)

3. L-alanyl-gamma-L-glutamate peptidase (LALGP), EC 3.4.13.18
   L-alanine-L-glutamate + H2O -> L-Alanine + L-Glutamate  (cytosol)
   Genes: k141_327_12 or k141_70_41

4. Murein D,D-endopeptidase (murein5px4p) (periplasm) (MDDEP3pp)
   H2O + Two disacharide linked murein units, pentapeptide crosslinked tetrapeptide (A2pm->D-ala) (middle of chain) -> Two linked disacharide pentapeptide and tetrapeptide murein units (uncrosslinked, middle of chain)  (periplasm)
   Genes: k141_322_73 or k141_327_32 or k141_443_143

5. Murein D,D-endopeptidase (murein4px4px4p) (periplasm) (MDDEP4pp)
   H2O + Three disacharide linked murein units (tetrapeptide crosslinked tetrapeptide (A2pm->D-ala) & tetrapeptide corsslinked tetrapeptide (A2pm->D-ala)) (middle of chain) -> Three disacharide linked murein units (tetrapeptide crosslinked tetrapeptide (A2pm->D-ala), one uncrosslinked tetrapaptide) (middle of chain)  (periplasm)
   Genes: k141_322_73 or k141_327_32 or k141_443_143

6. Murein lytic transglycosylase (murein4px4p4p) (periplasm) (MLTGY4pp)
   Three disacharide linked murein units (tetrapeptide crosslinked tetrapeptide (A2pm->D-ala), one uncrosslinked tetrapaptide) (middle of chain) -> N-Acetyl-D-glucosamine(anhydrous)N-Acetylmuramyl-tetrapeptide + Two disacharide linked murein units, tetrapeptide corsslinked tetrapeptide (A2pm->D-ala) (middle of chain)  (periplasm)
   Genes: k141_264_27 or k141_327_29 or k141_350_81

7. N-Acetyl-D-glucosamine(anhydrous)N-Acetylmuramyl-tetrapeptide amidase (periplasm) (AGM4PApp)
   N-Acetyl-D-glucosamine(anhydrous)N-Acetylmuramyl-tetrapeptide + H2O -> L-alanine-D-glutamate-meso-2,6-diaminoheptanedioate-D-alanine + N-Acetyl-D-glucosamine(anhydrous)N-Acetylmuramic acid  (periplasm)
   Genes: k141_281_4

8. Tetrapeptide L,D-carboxypeptidase (periplasm) (4PCPpp)
   L-alanine-D-glutamate-meso-2,6-diaminoheptanedioate-D-alanine + H2O -> L-alanine-D-glutamate-meso-2,6-diaminoheptanedioate + D-Alanine  (periplasm)
   Genes: k141_443_143

9. GlcNAc-anhMurNAc transport in via proton symport (periplasm) (AGMt2pp)
   N-Acetyl-D-glucosamine(anhydrous)N-Acetylmuramic acid [periplasm] + H+ [periplasm] -> N-Acetyl-D-glucosamine(anhydrous)N-Acetylmuramic acid [cytosol] + H+ [cytosol]
   Genes: k141_85_79

10. N-Acetyl-D-glucosamine(anhydrous)N-Acetylmuramyl beta -1,4-N-acetylglucosaminidase (AGMH)
   N-Acetyl-D-glucosamine(anhydrous)N-Acetylmuramic acid + H2O -> N-Acetyl-D-glucosamine + 1,6-anhydrous-N-Acetylmuramate  (cytosol)
   Genes: k141_293_24 or k141_418_111

11. N-acetylglucosamine kinase (ACGAMK), EC 2.7.1.59
   N-Acetyl-D-glucosamine + ATP -> N-Acetyl-D-glucosamine 6-phosphate + ADP + H+  (cytosol)

12. 1,6-anhydrous-N-Acetylmuramate kinase (ANHMK)
   1,6-anhydrous-N-Acetylmuramate + ATP + H2O -> N-acetylmuramate 6-phosphate + ADP + H+  (cytosol)

13. N-Acetyl-D-glucosamine(anhydrous)N-Acetylmuramyl-tetrapeptide L,D-carboxypeptidase (periplasmic) (AGM4PCPpp)
   N-Acetyl-D-glucosamine(anhydrous)N-Acetylmuramyl-tetrapeptide + H2O -> D-Alanine + N-Acetyl-D-glucosamine(anhydrous)N-Acetylmuramyl-tripeptide  (periplasm)
   Genes: k141_443_143

14. N-Acetyl-D-glucosamine(anhydrous)N-Acetylmuramyl-tripeptide amidase (periplasm) (AGM3PApp)
   N-Acetyl-D-glucosamine(anhydrous)N-Acetylmuramyl-tripeptide + H2O -> L-alanine-D-glutamate-meso-2,6-diaminoheptanedioate + N-Acetyl-D-glucosamine(anhydrous)N-Acetylmuramic acid  (periplasm)
   Genes: k141_281_4

15. GlcNAc-anhMurNAc tripeptide transport in via proton symport (periplasm) (AGM3Pt2pp)
   N-Acetyl-D-glucosamine(anhydrous)N-Acetylmuramyl-tripeptide [periplasm] + H+ [periplasm] -> N-Acetyl-D-glucosamine(anhydrous)N-Acetylmuramyl-tripeptide [cytosol] + H+ [cytosol]
   Genes: k141_85_79

16. N-Acetyl-D-glucosamine(anhydrous)N-Acetylmuramyl-tripeptide amidase (AGM3PA)
   N-Acetyl-D-glucosamine(anhydrous)N-Acetylmuramyl-tripeptide + H2O -> L-alanine-D-glutamate-meso-2,6-diaminoheptanedioate + N-Acetyl-D-glucosamine(anhydrous)N-Acetylmuramic acid  (cytosol)
   Genes: k141_281_4

17. UDP-N-acetylmuramate:L-alanyl-gamma-D-glutamyl-meso-diaminopimelate ligase (UM3PL)
   L-alanine-D-glutamate-meso-2,6-diaminoheptanedioate + ATP + UDP-N-acetylmuramate -> ADP + H+ + Phosphate + UDP-N-acetylmuramoyl-L-alanyl-D-gamma-glutamyl-meso-2,6-diaminopimelate  (cytosol)
   Genes: k141_279_27

18. N-Acetyl-D-glucosamine(anhydrous)N-Acetylmuramyl-tripeptide beta -1,4-N-acetylglucosaminidase (AGM3PH)
   N-Acetyl-D-glucosamine(anhydrous)N-Acetylmuramyl-tripeptide + H2O -> N-Acetyl-D-glucosamine + 1,6-anhydrous-N-Acetylmuramyl-tripeptide  (cytosol)
   Genes: k141_293_24 or k141_418_111

19. Anhydrous-N-Acetylmuramyl-tripeptide amidase (AM3PA)
   1,6-anhydrous-N-Acetylmuramyl-tripeptide + H2O -> L-alanine-D-glutamate-meso-2,6-diaminoheptanedioate + 1,6-anhydrous-N-Acetylmuramate  (cytosol)
   Genes: k141_281_4

20. GlcNAc-anhMurNAc tetrapeptide transport in via proton symport (periplasm) (AGM4Pt2pp)
   N-Acetyl-D-glucosamine(anhydrous)N-Acetylmuramyl-tetrapeptide [periplasm] + H+ [periplasm] -> N-Acetyl-D-glucosamine(anhydrous)N-Acetylmuramyl-tetrapeptide [cytosol] + H+ [cytosol]
   Genes: k141_85_79

21. N-Acetyl-D-glucosamine(anhydrous)N-Acetylmuramyl-tetrapeptide amidase (AGM4PA)
   N-Acetyl-D-glucosamine(anhydrous)N-Acetylmuramyl-tetrapeptide + H2O -> L-alanine-D-glutamate-meso-2,6-diaminoheptanedioate-D-alanine + N-Acetyl-D-glucosamine(anhydrous)N-Acetylmuramic acid  (cytosol)
   Genes: k141_281_4

22. Tetrapeptide L,D-carboxypeptidase (4PCP)
   L-alanine-D-glutamate-meso-2,6-diaminoheptanedioate-D-alanine + H2O -> L-alanine-D-glutamate-meso-2,6-diaminoheptanedioate + D-Alanine  (cytosol)
   Genes: k141_105_36

23. UDP-N-acetylmuramate:L-alanyl-gamma-D-glutamyl-meso-diaminopimelate-D-alanine ligase (UM4PL)
   L-alanine-D-glutamate-meso-2,6-diaminoheptanedioate-D-alanine + ATP + UDP-N-acetylmuramate -> ADP + H+ + Phosphate + UDP-N-acetylmuramoyl-L-alanyl-D-gamma-glutamyl-meso-2,6-diaminopimelate-D-alanine  (cytosol)
   Genes: k141_279_27

24. UDP-N-acetylmuramoyl-L-alanyl-D-gamma-glutamyl-meso-2,6-diaminopimelate-D-alanine L,D-carboxypeptidase (UM4PCP)
   H2O + UDP-N-acetylmuramoyl-L-alanyl-D-gamma-glutamyl-meso-2,6-diaminopimelate-D-alanine -> D-Alanine + UDP-N-acetylmuramoyl-L-alanyl-D-gamma-glutamyl-meso-2,6-diaminopimelate  (cytosol)
   Genes: k141_105_36

25. N-Acetyl-D-glucosamine(anhydrous)N-Acetylmuramyl-tetrapeptide L,D-carboxypeptidase (AGM4PCP)
   N-Acetyl-D-glucosamine(anhydrous)N-Acetylmuramyl-tetrapeptide + H2O -> D-Alanine + N-Acetyl-D-glucosamine(anhydrous)N-Acetylmuramyl-tripeptide  (cytosol)
   Genes: k141_105_36

26. N-Acetyl-D-glucosamine(anhydrous)N-Acetylmuramyl-tetrapeptide beta -1,4-N-acetylglucosaminidase (AGM4PH)
   N-Acetyl-D-glucosamine(anhydrous)N-Acetylmuramyl-tetrapeptide + H2O -> N-Acetyl-D-glucosamine + 1,6-anhydrous-N-Acetylmuramyl-tetrapeptide  (cytosol)
   Genes: k141_293_24 or k141_418_111

27. Anhydrous-N-Acetylmuramyl-tetrapeptide amidase (AM4PA)
   1,6-anhydrous-N-Acetylmuramyl-tetrapeptide + H2O -> L-alanine-D-glutamate-meso-2,6-diaminoheptanedioate-D-alanine + 1,6-anhydrous-N-Acetylmuramate  (cytosol)
   Genes: k141_281_4

28. Anhydrous-N-Acetylmuramyl-tetrapeptide L,D-carboxypeptidase (AM4PCP)
   1,6-anhydrous-N-Acetylmuramyl-tetrapeptide + H2O -> D-Alanine + 1,6-anhydrous-N-Acetylmuramyl-tripeptide  (cytosol)
   Genes: k141_105_36

29. Murein D,D-endopeptidase (murein4px4p) (periplasm) (MDDEP1pp)
   H2O + Two disacharide linked murein units, tetrapeptide corsslinked tetrapeptide (A2pm->D-ala) (middle of chain) -> Two linked disacharide tetrapeptide murein units (uncrosslinked, middle of chain)  (periplasm)
   Genes: k141_322_73 or k141_327_32 or k141_443_143

30. Murein lytic transglycosylase (murein4p4p) (periplasm) (MLTGY1pp)
   Two linked disacharide tetrapeptide murein units (uncrosslinked, middle of chain) -> 2 N-Acetyl-D-glucosamine(anhydrous)N-Acetylmuramyl-tetrapeptide  (periplasm)
   Genes: k141_264_27 or k141_327_29 or k141_350_81

31. Murein L,D-endopeptidase (murein3px3p) (periplasm) (MLDEP1pp)
   H2O + Two disacharide linked murein units, tripeptide crosslinked tripeptide (A2pm->A2pm) (middle of chain) -> Two linked disacharide tripeptide murein units (uncrosslinked, middle of chain)  (periplasm)
   Genes: k141_321_12 or k141_327_32 or k141_85_147

32. Murein lytic transglycosylase (murein3p3p) (periplasm) (MLTGY3pp)
   Two linked disacharide tripeptide murein units (uncrosslinked, middle of chain) -> 2 N-Acetyl-D-glucosamine(anhydrous)N-Acetylmuramyl-tripeptide  (periplasm)
   Genes: k141_264_27 or k141_327_29 or k141_350_81

33. Murein L,D-endopeptidase (murein5px3p) (periplasm) (MLDEP2pp)
   H2O + Two disacharide linked murein units, pentapeptide corsslinked tripeptide (A2pm->A2pm) (middle of chain) -> Two linked disacharide pentapeptide and tripeptide murein units (uncrosslinked, middle of chain)  (periplasm)
   Genes: k141_321_12 or k141_327_32 or k141_85_147

34. Murein lytic transglycosylase (murein4p3p) (periplasm) (MLTGY2pp)
   Two linked disacharide tetrapeptide and tripeptide murein units (uncrosslinked, middle of chain) -> N-Acetyl-D-glucosamine(anhydrous)N-Acetylmuramyl-tripeptide + N-Acetyl-D-glucosamine(anhydrous)N-Acetylmuramyl-tetrapeptide  (periplasm)
   Genes: k141_264_27 or k141_327_29 or k141_350_81

Genes: k141_105_36, k141_443_143, k141_281_4, k141_293_24, k141_418_111, k141_85_79, k141_119_39, k141_327_12, k141_70_41, k141_322_73, k141_327_32, k141_321_12, k141_85_147, k141_264_27, k141_327_29, k141_350_81, k141_279_27